One subsystem of Path2Models BMID000000141304, a genome-scale metabolic model of Escherichia coli (strain K12 / DH10B): 45 reactions and 41 genes.
The model assigns no subsystems; reactions are grouped by the KEGG pathway of their KEGG reaction, so a group may be only a fragment of its pathway. Arrows are two-way because the pipeline did not curate directions.

- H(+) + GDP-4-dehydro-6-deoxy-alpha-D-mannose(2-) + NADPH <-> GDP-beta-L-fucose(2-) + NADP(+) in the intracellular. GDP-L-fucose:NADP+ 4-oxidoreductase (3,5-epimerizing) (EC 1.1.1.271), encoded by ECDH10B_2202. KEGG R05692.
- H(+) + UDP-N-acetyl-3-O-(1-carboxylatovinyl)-alpha-D-glucosamine + NADPH <-> NADP(+) + UDP-N-acetyl-alpha-D-muramate in the intracellular. UDP-N-acetylmuramate:NADP+ oxidoreductase (EC 1.1.1.158), encoded by ECDH10B_4161. KEGG R03192.
- H(+) + NADH(2-) + UDP-N-acetyl-3-O-(1-carboxylatovinyl)-alpha-D-glucosamine <-> UDP-N-acetyl-alpha-D-muramate + NAD(+) in the intracellular. UDP-N-acetylmuramate:NADP+ oxidoreductase (EC 1.1.1.158), encoded by ECDH10B_4161. KEGG R03191.
- H2O + UDP-D-glucose(2-) + 2 NAD(+) <-> 3 H(+) + 2 NADH(2-) + UDP-alpha-D-glucuronate(3-) in the intracellular. UDP-glucose:NAD+ 6-oxidoreductase (EC 1.1.1.22), encoded by ECDH10B_2176. KEGG R00286.
- H2O + 2 NAD(+) + UDP-N-acetyl-alpha-D-mannosamine <-> 3 H(+) + 2 NADH(2-) + UDP-N-acetyl-alpha-D-mannosaminouronate in the intracellular. UDP-N-acetyl-D-mannosamine:NAD+ 1-oxidoreductase (EC 1.1.1.336), encoded by ECDH10B_3976. KEGG R03317.
- NAD(+) + UDP-alpha-D-glucuronate(3-) <-> NADH(2-) + CO(2) + UDP-beta-L-threo-pentopyranos-4-ulose(2-) in the intracellular. R07658 (EC 1.1.1.305), encoded by ECDH10B_2415. KEGG R07658.
- UDP-4-amino-4-deoxy-beta-L-arabinose + 2-oxoglutarate <-> UDP-beta-L-threo-pentopyranos-4-ulose(2-) + L-glutamate in the intracellular. R07659 (EC 2.6.1.87), encoded by ECDH10B_2413. KEGG R07659.
- L-glutamine zwitterion + beta-D-fructofuranose 6-phosphate(2-) <-> 2-ammonio-2-deoxy-D-glucopyranose 6-phosphate(1-) + L-glutamate in the intracellular. L-glutamine:D-fructose-6-phosphate isomerase (deaminating) (EC 2.6.1.16), encoded by ECDH10B_0743 or ECDH10B_1192. KEGG R00768.
- H2O + 2-ammonio-2-deoxy-D-glucopyranose 6-phosphate(1-) <-> NH4(+) + beta-D-fructofuranose 6-phosphate(2-) in the intracellular. D-glucosamine-6-phosphate aminohydrolase (ketol isomerizing) (EC 3.5.99.6), encoded by ECDH10B_0743 or ECDH10B_1192. KEGG R00765.
- beta-D-fructofuranose 6-phosphate(2-) <-> alpha-D-glucose 6-phosphate(2-) in the intracellular. alpha-D-Glucose 6-phosphate ketol-isomerase (EC 5.3.1.9), encoded by ECDH10B_4214. KEGG R02740.
- 2 H(+) + alpha-D-glucose 6-phosphate(2-) + Protein histidine <-> D-glucopyranose + Protein N(pi)-phospho-L-histidine in the intracellular. Protein-N(pai)-phosphohistidine:sugar N(pai)-phosphotransferase (EC 2.7.1.69), encoded by ECDH10B_1173 or ECDH10B_1754 or ECDH10B_2582. KEGG R02738.
- 2 H(+) + D-mannopyranose 6-phosphate(2-) + Protein histidine <-> D-mannopyranose + Protein N(pi)-phospho-L-histidine in the intracellular. Protein-N(pai)-phosphohistidine:sugar N(pai)-phosphotransferase (EC 2.7.1.69), encoded by ECDH10B_1955 or ECDH10B_1956 or ECDH10B_1957. KEGG R02630.
- 2 H(+) + N-acetyl-beta-muramate 6-phosphate + Protein histidine <-> N-acetylmuramate + Protein N(pi)-phospho-L-histidine in the intracellular. Protein-N(pai)-phosphohistidine:sugar N(pai)-phosphotransferase (EC 2.7.1.69), encoded by ECDH10B_2582 or ECDH10B_2594. KEGG R08559.
- 2 H(+) + N-acetyl-D-glucosamine 6-phosphate + Protein histidine <-> N-acetyl-D-glucosamine + Protein N(pi)-phospho-L-histidine in the intracellular. Protein-N(pai)-phosphohistidine:sugar N(pai)-phosphotransferase (EC 2.7.1.69), encoded by ECDH10B_0744. KEGG R05199.
- H(+) + N-acetyl-D-glucosamine 6-phosphate + ADP <-> N-acetyl-D-glucosamine + ATP in the intracellular. D-Mannitol:NAD+ 2-oxidoreductase (EC 2.7.1.59), encoded by ECDH10B_1191. KEGG R01201.
- N,N'-diacetylchitobiose + H2O <-> 2 N-acetyl-D-glucosamine in the intracellular. chitobiose N-acetylglucosaminohydrolase (EC 3.2.1.52), encoded by ECDH10B_1179. KEGG R00022, R06141.
- H(+) + D-mannopyranose 6-phosphate(2-) + ADP <-> D-mannopyranose + ATP in the intracellular. ATP:D-mannose 6-phosphotransferase (EC 2.7.1.1, 2.7.1.7), encoded by ECDH10B_1955 or ECDH10B_1956 or ECDH10B_1957. KEGG R01326.
- alpha-D-glucose 6-phosphate(2-) <-> alpha-D-glucose 1-phosphate(2-) in the intracellular. alpha-D-Glucose 1-phosphate 1,6-phosphomutase (EC 5.4.2.10, 5.4.2.2, 5.4.2.5, 5.4.2.6, 5.4.2.8), encoded by ECDH10B_0753. KEGG R00959.
- H(+) + diphosphate(3-) + UDP-D-glucose(2-) <-> H(+) + UTP (3-) + alpha-D-glucose 1-phosphate(2-) in the intracellular. UTP:alpha-D-glucose-1-phosphate uridylyltransferase (EC 2.7.7.9), encoded by ECDH10B_1296 or ECDH10B_2192. KEGG R00289.
- alpha-D-galactose 1-phosphate(2-) + UDP-D-glucose(2-) <-> alpha-D-glucose 1-phosphate(2-) + UDP-alpha-D-galactose in the intracellular. UDP-glucose:alpha-D-galactose-1-phosphate uridylyltransferase (EC 2.7.7.12), encoded by ECDH10B_0826. KEGG R00955.
- H(+) + ATP + alpha-D-glucose 1-phosphate(2-) <-> diphosphate(3-) + ADP-D-glucose in the intracellular. ATP:alpha-D-glucose-1-phosphate adenylyltransferase (EC 2.7.7.27), encoded by ECDH10B_3604. KEGG R00948.
- H(+) + GTP + alpha-D-mannose 1-phosphate(2-) <-> diphosphate(3-) + GDP-alpha-D-mannose in the intracellular. GTP:alpha-D-mannose-1-phosphate guanylyltransferase (EC 2.7.7.13), encoded by ECDH10B_2199. KEGG R00885.
- H2O + GDP-4-dehydro-6-deoxy-alpha-D-mannose(2-) <-> GDP-alpha-D-mannose in the intracellular. GDP-mannose 4,6-hydro-lyase (GDP-4-dehydro-6-deoxy-D-mannose-forming) (EC 4.2.1.47), encoded by ECDH10B_2203. KEGG R00888.
- H(+) + GDP-alpha-D-mannose + phosphate <-> H(+) + GDP(2-) + alpha-D-mannose 1-phosphate(2-) in the intracellular. GDP:D-mannose-1-phosphate guanylyltransferase (EC 2.7.7.22), encoded by ECDH10B_2199. KEGG R00883.
- alpha-D-mannose 1-phosphate(2-) <-> D-mannopyranose 6-phosphate(2-) in the intracellular. D-mannose 6-phosphate 1,6-phosphomutase (EC 5.4.2.8), encoded by ECDH10B_2198. KEGG R01818.
- beta-D-fructofuranose 6-phosphate(2-) <-> D-mannopyranose 6-phosphate(2-) in the intracellular. D-mannose-6-phosphate aldose-ketose-isomerase (EC 5.3.1.8), encoded by ECDH10B_1746. KEGG R00772, R01819.
- H(+) + diphosphate(3-) + UDP-N-acetyl-alpha-D-glucosamine(2-) <-> H(+) + UTP (3-) + N-acetyl-alpha-D-glucosamine 1-phosphate(2-) in the intracellular. UTP:N-acetyl-alpha-D-glucosamine-1-phosphate uridylyltransferase (EC 2.7.7.23), encoded by ECDH10B_3917. KEGG R00416.
- H(+) + CoA + N-acetyl-alpha-D-glucosamine 1-phosphate(2-) <-> acetyl-CoA(4-) + alpha-D-glucosamine 1-phosphate(1-) in the intracellular. Acetyl-CoA:D-glucosamine-1-phosphate N-acetyltransferase (EC 2.3.1.157), encoded by ECDH10B_3917. KEGG R05332.
- H(+) + CoA + N-acetyl-D-glucosamine 6-phosphate <-> acetyl-CoA(4-) + 2-ammonio-2-deoxy-D-glucopyranose 6-phosphate(1-) in the intracellular. acetyl-CoA:D-glucosamine-6-phosphate N-acetyltransferase (EC 2.3.1.4), encoded by ECDH10B_0742. KEGG R02058.
- H2O + N-acetyl-D-glucosamine 6-phosphate <-> acetate + 2-ammonio-2-deoxy-D-glucopyranose 6-phosphate(1-) in the intracellular. N-Acetyl-D-glucosamine-6-phosphate amidohydrolase (EC 3.5.1.25), encoded by ECDH10B_0742. KEGG R02059.
- alpha-D-glucosamine 1-phosphate(1-) <-> 2-ammonio-2-deoxy-D-glucopyranose 6-phosphate(1-) in the intracellular. D-Glucosamine 1-phosphate 1,6-phosphomutase (EC 5.4.2.10, 5.4.2.2), encoded by ECDH10B_3350. KEGG R02060.
- H(+) + diphosphate(3-) + UDP-alpha-D-galactose <-> H(+) + UTP (3-) + alpha-D-galactose 1-phosphate(2-) in the intracellular. UTP:alpha-D-galactose-1-phosphate uridylyltransferase (EC 2.7.7.10), encoded by ECDH10B_0826. KEGG R00502.
- UDP-D-glucose(2-) <-> UDP-alpha-D-galactose in the intracellular. UDP-glucose 4-epimerase (EC 5.1.3.2), encoded by ECDH10B_0827. KEGG R00291.
- H(+) + alpha-D-glucose 6-phosphate(2-) + ADP <-> ATP + alpha-D-glucose in the intracellular. ATP:alpha-D-glucose 6-phosphotransferase (EC 2.7.1.1, 2.7.1.2), encoded by ECDH10B_2553. KEGG R01786.
- an oligophosphate + alpha-D-glucose <-> an oligophosphate + alpha-D-glucose 6-phosphate(2-) in the intracellular. Polyphosphate:D-glucose 6-phosphotransferase (EC 2.7.1.63), encoded by ECDH10B_2553. KEGG R02189.
- H(+) + ADP + beta-D-fructofuranose 6-phosphate(2-) <-> beta-D-fructofuranose + ATP in the intracellular. ATP:D-fructose 6-phosphotransferase (EC 2.7.1.1, 2.7.1.4), encoded by ECDH10B_0351. KEGG R00760, R00867.
- H2O + UDP-N-acetyl-alpha-D-glucosamine(2-) <-> H(+) + UDP + N-acetyl-alpha-D-mannosamine in the intracellular. UDP-N-acetyl-D-glucosamine 2-epimerase (EC 3.2.1.-, 3.2.1.183, 5.1.3.14), encoded by ECDH10B_3975. KEGG R00414.
- H(+) + N-acetyl-D-mannosamine-6-phosphate + ADP <-> ATP + N-acetyl-alpha-D-mannosamine in the intracellular. ATP:N-acyl-D-mannosamine 6-phosphotransferase (EC 2.7.1.59, 2.7.1.60), encoded by ECDH10B_3399. KEGG R02705.
- pyruvate + N-acetyl-alpha-D-mannosamine <-> N-acetylneuraminate in the intracellular. D-Mannitol:NAD+ 2-oxidoreductase (EC 4.1.3.3), encoded by ECDH10B_3402. KEGG R01811.
- H(+) + UDP-4-deoxy-4-formamido-beta-L-arabinose + (6S)-5,6,7,8-tetrahydrofolate <-> UDP-4-amino-4-deoxy-beta-L-arabinose + 10-formyltetrahydrofolate(2-) in the intracellular. R07660 (EC 2.1.2.13), encoded by ECDH10B_2415. KEGG R07660.
- UDP-4-deoxy-4-formamido-beta-L-arabinose + ditrans,octacis-undecaprenyl phosphate <-> 4-deoxy-4-formamido-alpha-L-arabinopyranosyl di-trans,octa-cis-undecaprenyl phosphate + UDP in the intracellular. UDP-4-deoxy-4-formamido-L-arabinose:undecaprenyl-phosphate 4-deoxy-4-formamido-L-arabinosyltransferase (EC 2.4.2.-, 2.7.8.30, 2.7.8.-), encoded by ECDH10B_2414. KEGG R07661.
- UDP-N-acetyl-alpha-D-glucosamine(2-) <-> UDP-N-acetyl-alpha-D-mannosamine in the intracellular. UDP-N-acetyl-D-glucosamine 2-epimerase (EC 5.1.3.14), encoded by ECDH10B_3975. KEGG R00420.
- N-acetyl-D-glucosamine 6-phosphate <-> N-acetyl-D-mannosamine-6-phosphate in the intracellular. N-Acetyl-D-glucosamine 6-phosphate 2-epimerase (EC 5.1.3.9), encoded by ECDH10B_3400. KEGG R02087.
- (R)-lactate + N-acetyl-D-glucosamine 6-phosphate <-> N-acetyl-beta-muramate 6-phosphate + H2O in the intracellular. N-acetylmuramate 6-phosphate hydro-lyase (N-acetyl-D-glucosamine 6-phosphate forming) (EC 4.2.1.126), encoded by ECDH10B_2593. KEGG R08555.
- H2O + 1,4-beta-D-Xylan <-> D-xylose + 1,4-beta-D-Xylan in the intracellular. D-xylose xylohydrolase (EC 3.2.1.37), encoded by ECDH10B_0258. KEGG R01433, R06203.

Subsystem: Amino sugar and nucleotide sugar metabolism